Organism: Saccharomyces cerevisiae S288C
Source: YMDB

Reactions of these enzymes among the pathway's metabolites:
1. PA(12:0/14:1(9Z)) + Hydrogen Ion + Cytidine triphosphate => Pyrophosphate + CDP-DG(12:0/14:1(9Z)); enzyme: Phosphatidate cytidylyltransferase (CDS1), Phosphatidate cytidylyltransferase, mitochondrial (TAM41)
2. CDP-DG(12:0/14:1(9Z)) + Glycerol 3-phosphate => PGP(16:0/16:0) + Hydrogen Ion + Cytidine monophosphate; enzyme: CDP-diacylglycerol--glycerol-3-phosphate 3-phosphatidyltransferase (PGS1)
3. PGP(16:0/16:0) + water => phosphate + PG(16:0/16:0); enzyme: Phosphatidylglycerophosphatase GEP4, mitochondrial (GEP4)
4. PG(16:0/16:0) + CDP-DG(18:1(11Z)/24:1(9Z)) => Cytidine monophosphate + Hydrogen Ion + CL(12:0/14:1(9Z)/18:1(11Z)/24:1(9Z)); enzyme: Cardiolipin synthase (CRD1)
5. CL(12:0/14:1(9Z)/18:1(11Z)/24:1(9Z)) => 1-MLCL(0:0/16:0/16:0/16:0); enzyme: Cld1p (N1P9W4)
6. 2-MLCL(16:0/16:0/16:0/0:0) => CL(12:0/14:1(9Z)/18:1(11Z)/24:1(9Z)); enzyme: Taz1p (N1NWI7)

Proteins:
Probable 1-acyl-sn-glycerol-3-phosphate acyltransferase (SLC1, YDL052C, P33333); Glycerol-3-phosphate O-acyltransferase 1 (GPT1, YBL011W, P32784); Glycerol-3-phosphate O-acyltransferase 2 (GPT2, YKR067W, P36148); Lysophospholipid acyltransferase (ALE1, YOR175C, Q08548); CDP-diacylglycerol--glycerol-3-phosphate 3-phosphatidyltransferase (PGS1, YCL004W, P25578); Phosphatidate cytidylyltransferase (CDS1, YBR029C, P38221); Cardiolipin synthase (CRD1, YDL142C, Q07560); Lipase 5 (TGL5, YOR081C, Q12043); Lipase 4 (TGL4, YKR089C, P36165); Phosphatidylglycerophosphatase GEP4, mitochondrial (GEP4, YHR100C, P38812); Taz1p (N1NWI7); Cld1p (N1P9W4); Mitochondrial distribution and morphology protein 35 (MDM35, YKL053C-A, O60200); Mitochondrial distribution and morphology protein 10 (MDM10, YAL010C, P18409); Maintenance of mitochondrial morphology protein 1 (MMM1, YLL006W, P41800); Mitochondrial distribution and morphology protein 34 (MDM34, YGL219C, P53083); Phosphatidate cytidylyltransferase, mitochondrial (TAM41, YGR046W, P53230); Protein UPS1, mitochondrial (UPS1, YLR193C, Q05776); Lysophosphatidic acid:oleoyl-CoA acyltransferase 1 (LOA1, YPR139C, Q06508); Mitochondrial distribution and morphology protein 12 (MDM12, YOL009C, Q92328)

Metabolites:
Coenzyme A; Glycerol 3-phosphate; Pyrophosphate; LPA(16:0/0:0); Cytidine triphosphate; Palmityl-CoA; Dihydroxyacetone phosphate; Cytidine monophosphate; NADPH; NADP; hexadec-2-enoyl-CoA; palmitoyl-CoA; hydron; water; phosphate; PA(16:0/16:1(9Z)); CL(12:0/14:1(9Z)/18:1(11Z)/24:1(9Z)); 1-MLCL(0:0/16:0/16:0/16:0); 2-MLCL(16:0/16:0/16:0/0:0); CDP-DG(12:0/14:1(9Z)); CDP-DG(18:1(11Z)/24:1(9Z)); PA(12:0/14:1(9Z)); PGP(16:0/16:0); PG(16:0/16:0); Glycerone phosphate

Pathway: Cardiolipin Biosynthesis CL(12:0/14:1(9Z)/18:1(11Z)/24:1(9Z)) (PW006724)